glutathione-mediated detoxification II in Isoalcanivorax pacificus
Subsystem of Alcanivorax-pacificus (paromita98/RECONSTRUCTION-OF-GENOME-SCALE-METABOLIC-MODEL), a genome-scale metabolic model of Isoalcanivorax pacificus. It holds 8 reactions and 3 genes.

- H2O + GSH -> L-Glutamate + Cys-Gly in the cytosol. glutathione gamma-glutamylaminopeptidase (EC 3.4.19.13), encoded by NZ_CP004387_1_117918_116449.
- H2O + L-Cysteine -> H+ + NH3 + Pyruvate + H2S in the cytosol. L-Cysteine hydrogen-sulfide-lyase (deaminating; pyruvate-forming) (EC 4.4.1.1, 4.2.1.15), encoded by NZ_CP004387_1_1842771_1843877 or NZ_CP004387_1_3872902_3871640.
- H2O + L-Cystine <-> NH3 + Pyruvate + Thiocysteine in the cytosol. L-Cystine L-Cysteine-lyase (deaminating) (EC 4.4.1.1, 4.2.1.15), encoded by NZ_CP004387_1_1842771_1843877 or NZ_CP004387_1_3872902_3871640.
- H2O + Cystathionine -> NH3 + Pyruvate + Homocysteine in the cytosol. Cystathionine L-homocysteine-lyase (deaminating) (EC 4.4.1.13, 4.4.1.6, 4.4.1.8), no gene assigned.
- H2O + Selenocystathionine -> NH3 + Pyruvate + Selenohomocysteine in the cytosol. Selenocystathionine L-homocysteine-lyase (deaminating) (EC 4.4.1.13, 4.4.1.6, 4.4.1.8), no gene assigned.
- H2O + H+ + S-Alkyl-L-cysteine -> NH3 + Pyruvate + Alkyl thiol in the cytosol. S-Alkyl-L-cysteine alkylthiol-lyase (deaminating) (EC 4.4.1.13, 4.4.1.6, 4.4.1.8), no gene assigned.
- H2O + H+ + S-Aryl-L-cysteine -> NH3 + Pyruvate + RSH in the cytosol. RS-CH2-CH(NH3+)COO- thiol-lyase (deaminating) (EC 4.4.1.13, 4.4.1.6, 4.4.1.8), no gene assigned.
- H2O + (2R)-2-azaniumyl-4-{[(2R)-2-azaniumyl-2-carboxylatoethyl]sulfanyl}butanoate -> NH3 + Pyruvate + Homocysteine in the cytosol. L-cystathionine L-homocysteine-lyase (deaminating; pyruvate-forming) (EC 4.4.1.13, 4.4.1.6, 4.4.1.8), no gene assigned.